Porphyrin and chlorophyll metabolism in Faecalibacterium prausnitzii
Subsystem of Faecalibacterium_prausnitzii_SL3_3_fna_assembly_RAST_fbamodel_SEED_model (hzauzqy/Exogenous-Nutrients), a genome-scale metabolic model of Faecalibacterium prausnitzii. It holds 28 reactions and 17 genes.
The model file names no subsystems; reactions are grouped by the subsystem or pathway that their identifiers have in BiGG, VMH, KEGG or MetaCyc, so a group may be only a fragment of its pathway.

- H+ + ATP + Cob(I)yrinate diamide → Triphosphate + Adenosyl cobyrinate diamide in the cytosol_0. ATP:cob(I)yrinic acid-a,c-diamide Cobeta-adenosyltransferase (EC 2.5.1.17), encoded by COBRAProtein274.
- 4 ATP + 4 H2O + 4 L-Glutamine + Adenosyl cobyrinate diamide → 4 H+ + 4 ADP + 4 Phosphate + 4 L-Glutamate + Adenosylcobyric acid in the cytosol_0. adenosylcobyric acid synthase (glutamine-hydrolysing) (EC 6.3.5.10), encoded by COBRAProtein117.
- ATP + (R)-1-Aminopropan-2-yl phosphate + Adenosylcobyric acid → H+ + ADP + Phosphate + Adenosyl cobinamide phosphate in the cytosol_0. adenosylcobyric acid:(R)-1-aminopropan-2-yl phosphate ligase (EC 6.3.1.10), encoded by COBRAProtein256.
- Adenosyl cobinamide phosphate + GTP → PPi + H+ + Adenosylcobinamide-GDP in the cytosol_0. Adenosyl cobinamide phosphate guanyltransferase (EC 2.7.7.62), encoded by COBRAProtein321.
- Adenosylcobinamide-GDP + alpha-Ribazole ⇌ H+ + GMP + Calomide in the cytosol_0. Adenosylcobalamin 5'-phosphate synthase (EC 2.7.8.26), encoded by COBRAProtein552.
- ATP + Adenosylcobyric acid + 1-Aminopropan-2-ol → H+ + ADP + Phosphate + Adenosyl cobinamide in the cytosol_0. adenosylcobyric acid:(R)-1-aminopropan-2-ol ligase (ADP-forming) (EC 6.3.1.10), encoded by COBRAProtein256.
- ATP + Adenosyl cobinamide → H+ + ADP + Adenosyl cobinamide phosphate in the cytosol_0. Adenosyl cobinamide kinase (EC 2.7.1.156), encoded by COBRAProtein321.
- GTP + Adenosyl cobinamide → H+ + GDP + Adenosyl cobinamide phosphate in the cytosol_0. rxn04413 (EC 2.7.1.156), encoded by COBRAProtein321.
- H+ + L-Threonine phosphate → CO2 + (R)-1-Aminopropan-2-yl phosphate in the cytosol_0. L-threonine-O-3-phosphate carboxy-lyase (EC 4.1.1.81), encoded by COBRAProtein319.
- H+ + ATP + Cobinamide → Triphosphate + Adenosyl cobinamide in the cytosol_0. ATP:cobinamide Cobeta-adenosyltransferase (EC 2.5.1.17), encoded by COBRAProtein274.
- ATP + Cbl → Triphosphate + Calomide in the cytosol_0. ATP:cob(I)alamin Co-beta-adenosyltransferase (EC 2.5.1.17), encoded by COBRAProtein274.
- Nicotinate ribonucleotide + Dimethylbenzimidazole ⇌ H+ + Niacin + alpha-Ribazole 5'-phosphate in the cytosol_0. Nicotinate nucleotide dimethylbenzimidazole phospho D ribosyltransferase (EC 2.4.2.21), encoded by COBRAProtein596.
- H2O + alpha-Ribazole 5'-phosphate → Phosphate + alpha-Ribazole in the cytosol_0. alpha-ribazole 5-phosphate phosphatase (EC 3.1.3.73), encoded by unknown gene.
- S-Adenosyl-L-methionine + Cobalt-precorrin 3 ⇌ Cobalt-precorrin 4 + S-Adenosyl-homocysteine in the cytosol_0. precorrin-3B C17-methyltransferase (EC 2.1.1.131), encoded by COBRAProtein598.
- S-Adenosyl-L-methionine + Cobalt-precorrin 4 ⇌ H+ + S-Adenosyl-homocysteine + Cobalt-precorrin 5 in the cytosol_0. cobalt-precorrin-4 methyltransferase (EC 2.1.1.133), encoded by COBRAProtein201.
- S-Adenosyl-L-methionine + Cobalt-precorrin 5B ⇌ H+ + S-Adenosyl-homocysteine + Cobalt-precorrin 6 in the cytosol_0. S adenosyl L methionine cobalt precorrin 5B C1 methyltransferase (EC 2.1.1.195), encoded by COBRAProtein538.
- S-Adenosyl-L-methionine + Cobalt-precorrin 7 ⇌ H+ + S-Adenosyl-homocysteine + Cobalt-precorrin 8 in the cytosol_0. S-adenosyl-L-methionine:cobalt-precorrin-7 C5-methyltransferase (EC 2.1.1.289), encoded by COBRAProtein649.
- 2 H+ + Cobalt-precorrin 8 ⇌ Cobyrinate in the cytosol_0. precorrin-8X methylmutase (EC 5.4.1.2, 5.4.99.60), encoded by COBRAProtein348.
- 2 ATP + 2 H2O + 2 L-Glutamine + Cobyrinate → 2 H+ + 2 ADP + 2 Phosphate + 2 L-Glutamate + Cob(II)yrinate diamide in the cytosol_0. cobyrinate L glutamine amido ligase ADP forming (EC 6.3.5.11), encoded by COBRAProtein118.
- H+ + NADPH + Cobalt-precorrin 6 ⇌ NADP + Cobalt-precorrin 6B in the cytosol_0. precorrin-6A reductase (EC 1.3.1.54), encoded by COBRAProtein640.
- H2O + Cobalt-precorrin 5 ⇌ Acetaldehyde + Cobalt-precorrin 5B in the cytosol_0. cobalt precorrin 5A acylhydrolase (EC 3.7.1.12), encoded by COBRAProtein465.
- 2 5-Aminolevulinate → H+ + 2 H2O + Porphobilinogen in the cytosol_0. 5 aminolevulinate hydro lyase adding 5 aminolevulinate and cyclizing porphobilinogen forming (EC 4.2.1.24), encoded by unknown gene.
- H2O + 4 Porphobilinogen → 4 NH3 + Hydroxymethylbilane in the cytosol_0. porphobilinogen 4 2 carboxyethyl 3 carboxymethylpyrrol 2 ylmethyltransferase hydrolysing (EC 2.5.1.61, 4.3.1.8), encoded by unknown gene.
- Hydroxymethylbilane → H2O + UroporphyrinogenIII in the cytosol_0. Hydroxymethylbilane hydro-lyase(cyclizing) (EC 4.2.1.75), encoded by unknown gene.
- 2 S-Adenosyl-L-methionine + UroporphyrinogenIII → H+ + 2 S-Adenosyl-homocysteine + Precorrin 2 in the cytosol_0. S-Adenosyl-L-methionine:uroporphyrin-III C-methyltransferase (EC 2.1.1.107), encoded by unknown gene.
- NAD + Precorrin 2 → 2 H+ + NADH + Sirohydrochlorin in the cytosol_0. S-Adenosyl-L-methionine:uroporphyrin-III C-methyltransferase (EC 1.3.1.76), encoded by unknown gene.
- Co2+ + Sirohydrochlorin ⇌ 2 H+ + Cobalt-precorrin 2 in the cytosol_0. sirohydrochlorin cobalt-lyase (EC 4.99.1.3), encoded by COBRAProtein510 or COBRAProtein511.
- Sirohydrochlorin + Fe2+ → 2 H+ + Siroheme in the cytosol_0. S-Adenosyl-L-methionine:uroporphyrin-III C-methyltransferase (EC 4.99.1.4), encoded by unknown gene.